# Naphthalene degradation - Paracoccus sp. AK26
KEGG pathway paak00626
Organism: Paracoccus sp. AK26 (Prokaryotes > Bacteria > Alphaproteobacteria > Paracoccus)
The steps and any description are KEGG's general ones. This genome's genes are matched to them by orthology.
Class: Metabolism > Xenobiotics biodegradation and metabolism

## Reactions
1-Hydroxymethylnaphthalene => 1-Naphthaldehyde. 1-Hydroxymethylnaphthalene + NAD+ <=> 1-Naphthaldehyde + NADH + H+ (R06917, EC 1.1.1.1). Catalysed by S-(hydroxymethyl)glutathione dehydrogenase / alcohol dehydrogenase: FIU66_13735.
(2-Naphthyl)methanol => 2-Naphthaldehyde. (2-Naphthyl)methanol + NAD+ <=> 2-Naphthaldehyde + NADH + H+ (R06927, EC 1.1.1.1). Catalysed by S-(hydroxymethyl)glutathione dehydrogenase / alcohol dehydrogenase: FIU66_13735.
